EXCHANGE/DEMAND/SINK in an organism or community that the file does not name (part 2 of 2)
Subsystem of R_reduced_model_CF_WT_P4_Bio143 (LewisLabUCSD/iCHO3K), a genome-scale metabolic model of an organism or community that the file does not name. It holds 209 reactions and 66 genes.

- h2o + NAD+ + 2-hydroxyphytanoyl-coa -> 2 H+ + NADH + formyl-coa(4-) + pristanic acid in the peroxisome. fatty acid alpha oxidation(2-Hydroxyphytanoyl-CoA)(nad)x, encoded by Hacl1 and LOC100757658.
- H+ [extracellular space] + folate [extracellular space] -> H+ [cytosol] + folate [cytosol]. folate uptake into the enterocytes, encoded by Slc46a1.
- atp c10h12n5o13p3 [cytosol] + h2o [cytosol] + 2 sodium [extracellular space] + d-galactose [extracellular space] -> H+ [cytosol] + phosphate [cytosol] + adp c10h12n5o10p2 [cytosol] + 2 sodium [cytosol] + d-galactose [cytosol]. transport of D-Galactose from extracellular space to cytosol of mucosal cells in small intestine, encoded by Slc5a1.
- atp c10h12n5o13p3 [cytosol] + h2o [cytosol] + 2 sodium [extracellular space] + d-glucose [extracellular space] -> H+ [cytosol] + phosphate [cytosol] + adp c10h12n5o10p2 [cytosol] + d-glucose [cytosol] + 2 sodium [cytosol]. transport of D-glucose from extracellular space to cytosol of mucosal cells in small intestine, encoded by Slc5a1.
- glycylglycine c4h8n2o3 [extracellular space] -> glycylglycine c4h8n2o3 [cytosol]. transport of Glycyl-glycine by the apical PEPT1 amino acid transporters across the brush border cells of the enterocytes of the intestine and renal cells, encoded by Slc15a1.
- h2o + glycylglycine c4h8n2o3 -> 2 glycine in the cytosol. hydrolysis of glycylycine for uptake, encoded by Cndp1 or Cndp2.
- H+ [cytosol] + glycine [extracellular space] + sodium [extracellular space] <-> H+ [extracellular space] + glycine [cytosol] + sodium [cytosol]. transport of Glycine into the cell coupled with co-transport with Sodium and counter transport with proton by SNAT5 transporter., encoded by Slc38a5.
- h2o + l-prolinylglycine <-> l-proline + glycine in the cytosol. hydrolysis of glycylproline in the small intestine for cellular uptake, encoded by Pepd.
- H+ [extracellular space] + glycylleucine [extracellular space] -> H+ [cytosol] + glycylleucine [cytosol]. transport of Glycylleucine by the apical PEPT1 amino acid transporters across the brush border cells of the enterocytes of the intestine and renal cells, encoded by Slc15a1.
- h2o + glycylleucine -> glycine + l-leucine in the cytosol. hydrolysis of Glycylleucine in the small intestine for cellular uptake (EC 3.4.11.2), encoded by Dpep1 or Cndp2.
- H+ [extracellular space] + glycylphenylalanine [extracellular space] -> H+ [cytosol] + glycylphenylalanine [cytosol]. transport of Glycylphenylalanine by the apical PEPT1 amino acid transporters across the brush border cells of the enterocytes of the intestine and renal cells, encoded by Slc15a1.
- H+ [extracellular space] + glycylproline [extracellular space] -> H+ [cytosol] + glycylproline [cytosol]. transport of Glycylproline by the apical PEPT1 amino acid transporters across the brush border cells of the enterocytes of the intestine and renal cells, encoded by Slc15a1.
- h2o + glycylproline -> l-proline + glycine in the cytosol. hydrolysis of Prolylglycine in the small intestine for cellular uptake (EC 3.4.13.18), encoded by Pepd.
- H+ [extracellular space] + glycylsarcosine [extracellular space] -> H+ [cytosol] + glycylsarcosine [cytosol]. Transport of Glycylsarcosine by the apical PEPT1 amino acid transporters across the brush border cells of the enterocytes of the intestine, renal cells and brain., encoded by Slc15a1.
- h2o + glycylsarcosine -> glycine + sarcosine c3h7no2 in the cytosol. Hydrolysis of glycylsarcosine for uptake, encoded by Tpp1.
- deoxycholate + gums -> guar gum-deoxyxholic acid complex in the extracellular space. binding of guar gums with deoxyxholic acid in the intestinal lumen, reducing serum cholsterol levels., no gene assigned.
- glycocholate + gums -> guar gum-glycocholate complex in the extracellular space. Binding of guar gums with glycocholate in the intestinal lumen, reducing serum cholsterol levels., no gene assigned.
- taurocholic acid c26h45no7s + gums -> guar gum-taurocholic acid complex in the extracellular space. Binding of guar gums with taurocholate in the intestinal lumen, reducing serum cholsterol levels., no gene assigned.
- (s)-3-hydroxydecanoyl-coa [mitochondrion] <-> (s)-3-hydroxydecanoyl-coa [cytosol]. transport of (S)-3-Hydroxydecanoyl-CoA from mitochondria into the cytosol, encoded by Dbi.
- l-carnitine + (s)-3-hydroxydecanoyl-coa <-> CoA + 3-hydroxydecanoylcarnitine in the cytosol. production of 3-OHdecanoylcarnitinec, encoded by Cpt1c or Cpt1a or Cpt1b.
- 3-hydroxydecanoylcarnitine [cytosol] -> 3-hydroxydecanoylcarnitine [extracellular space]. transport of 3-hydroxydecanoyl carnitine into extra cellular space, no gene assigned.
- (s)-3-hydroxydodecanoyl-coa [mitochondrion] <-> (s)-3-hydroxydodecanoyl-coa [cytosol]. transport of (S)-3-Hydroxydodecanoyl-CoA from mitochondria into the cytosol, encoded by Dbi.
- l-carnitine + (s)-3-hydroxydodecanoyl-coa <-> CoA + 3-hydroxydodecanoylcarnitine in the cytosol. production of 3-OHdodecanoylcarnitinec, encoded by Cpt1c or Cpt1a or Cpt1b.
- 3-hydroxydodecanoylcarnitine [cytosol] -> 3-hydroxydodecanoylcarnitine [extracellular space]. transport of 3-hydroxydodecanoyl carnitine into extra cellular space, no gene assigned.
- 3-hydroxyhexadecanoylcoa [mitochondrion] <-> 3-hydroxyhexadecanoylcoa [cytosol]. transport of 3-hydroxyhexadecanoylcoa from mitochondria into the cytosol, encoded by Dbi.
- l-carnitine + 3-hydroxyhexadecanoylcoa <-> CoA + 3-hydroxyhexadecanoylcarnitine in the cytosol. production of 3-hydroxyhexadecanoylcarnitinec, encoded by Cpt1a or Cpt1b or Cpt1c.
- 3-hydroxyhexadecanoylcarnitine [cytosol] -> 3-hydroxyhexadecanoylcarnitine [extracellular space]. transport of 3-hydroxyhexadecanoyl carnitine into extra cellular space, no gene assigned.
- l-homoserine -> ammonium + 2-oxobutanoate in the cytosol. Homoserine deaminase (EC 4.4.1.1), no gene assigned.
- (s)-3-hydroxytetradecanoyl-coa [mitochondrion] <-> (s)-3-hydroxytetradecanoyl-coa [cytosol]. transport of (S)-3-Hydroxytetradecanoyl-CoA from mitochondria into the cytosol, encoded by Dbi.
- l-carnitine + (s)-3-hydroxytetradecanoyl-coa <-> CoA + 3-hydroxy-tetradecanoyl carnitine in the cytosol. production of 3-hydroxytetradecanoylcarnitine, encoded by Cpt1c or Cpt1a or Cpt1b.
- 3-hydroxy-tetradecanoyl carnitine [cytosol] -> 3-hydroxy-tetradecanoyl carnitine [extracellular space]. transport of 3-hydroxy-tetradecanoyl carnitine into extra cellular space, no gene assigned.
- isovaleryl-coa [mitochondrion] -> isovaleryl-coa [cytosol]. transport of Isovaleryl-CoA from mitochondria into cytosol, encoded by Dbi.
- l-carnitine + isovaleryl-coa <-> CoA + isovaleryl carnitine in the cytosol. production of isovalerylcarnitine, encoded by Cpt1c or Cpt1a or Cpt1b.
- isovaleryl carnitine [cytosol] -> isovaleryl carnitine [extracellular space]. transport of isovaleryl carnitine into the extra cellular space, no gene assigned.
- H+ [extracellular space] + leucylglycine [extracellular space] -> H+ [cytosol] + leucylglycine [cytosol]. transport of Leucylglycine by the apical PEPT1 amino acid transporters across the brush border cells of the enterocytes of the intestine and renal cells, encoded by Slc15a1.
- H+ [extracellular space] + leucylleucine [extracellular space] -> H+ [cytosol] + leucylleucine [cytosol]. transport of Leucylleucine by the apical PEPT1 amino acid transporters across the brush border cells of the enterocytes of the intestine and renal cells, encoded by Slc15a1.
- atp c10h12n5o13p3 [cytosol] + h2o [cytosol] + Lignoceroyl coenzyme A [cytosol] -> H+ [cytosol] + phosphate [cytosol] + adp c10h12n5o10p2 [cytosol] + Lignoceroyl coenzyme A [peroxisome]. transport of lignocericyl coenzyme A from cytosol to peroxisome., encoded by Abcd1 and Abcd2.
- atp c10h12n5o13p3 [cytosol] + CoA [cytosol] + Linoleic Acid [extracellular space] -> amp c10h12n5o7p [cytosol] + diphosphate [cytosol] + linoleic coenzyme a [cytosol]. uptake of linoleic acid by the enterocytes, encoded by Slc27a4.
- H+ + malonyl coa c24h33n7o19p3s -> co2 + acetyl-coa in the cytosol. Malonyl-CoA Decarboxylase cytoplasmic (EC 4.1.1.9), encoded by Mlycd.
- nicotinamide [cytosol] <-> nicotinamide [extracellular space]. release of nicotinamide at the basolateral surface, no gene assigned.
- atp c10h12n5o13p3 [cytosol] + h2o [cytosol] + nervonyl coenzyme a [cytosol] -> H+ [cytosol] + phosphate [cytosol] + adp c10h12n5o10p2 [cytosol] + nervonyl coenzyme a [peroxisome]. transport of nervonylcoa into peroxisomes, encoded by Abcd1 and Abcd2.
- atp c10h12n5o13p3 [cytosol] + CoA [cytosol] + octadecanoate (n-c18:0) [extracellular space] -> amp c10h12n5o7p [cytosol] + diphosphate [cytosol] + stearoyl-coa (n-c18:0coa) [cytosol]. uptake of octadecanoate (n-C18:0) by the enterocytes (EC 6.2.1.3), no gene assigned.
- atp c10h12n5o13p3 [cytosol] + h2o [cytosol] + stearoyl-coa (n-c18:0coa) [cytosol] -> H+ [cytosol] + phosphate [cytosol] + adp c10h12n5o10p2 [cytosol] + stearoyl-coa (n-c18:0coa) [peroxisome]. transport of Stearoyl-CoA from cytosol to peroxisomes, encoded by Abcd1.
- 2 octadecenoate (n-c18:1) [cytosol] <-> 2 octadecenoate (n-c18:1) [endoplasmic reticulum]. Transport of octadecenoyl coA into the enterocytes, encoded by Fabp1 or Fabp2 or Fabp3 or Fabp4 or Fabp5 or Fabp6 or Fabp7.
- atp c10h12n5o13p3 [cytosol] + CoA [cytosol] + vaccenic acid [extracellular space] -> amp c10h12n5o7p [cytosol] + diphosphate [cytosol] + cis-vaccenoyl CoA [cytosol]. uptake of vaccenic acid by cells, encoded by Slc27a1 or Slc27a2 or Slc27a3 or Slc27a4 or Slc27a5 or Slc27a6.
- atp c10h12n5o13p3 [cytosol] + CoA [cytosol] + octadecenoate (n-c18:1) [extracellular space] -> amp c10h12n5o7p [cytosol] + diphosphate [cytosol] + octadecenoyl-coa (n-c18:1coa) [cytosol]. uptake of octadecenoate by the enterocytes, encoded by Slc27a4.
- atp c10h12n5o13p3 [cytosol] + CoA [cytosol] + hexadecanoate (n-c16:0) [extracellular space] -> amp c10h12n5o7p [cytosol] + diphosphate [cytosol] + palmitoyl-coa (n-c16:0coa) [cytosol]. uptake of Hexadecanoate by the enterocytes (EC 6.2.1.3), encoded by Slc27a4.
- atp c10h12n5o13p3 [cytosol] + h2o [cytosol] + palmitoyl-coa (n-c16:0coa) [cytosol] -> H+ [cytosol] + phosphate [cytosol] + adp c10h12n5o10p2 [cytosol] + palmitoyl-coa (n-c16:0coa) [peroxisome]. transport of palmitoylcoa into peroxisomes, encoded by Abcd1.
- palmitoyl-coa (n-c16:0coa) [cytosol] <-> palmitoyl-coa (n-c16:0coa) [endoplasmic reticulum]. transport of palmitoyl coA into the enterocytes, encoded by Fabp1 or Fabp2 or Fabp3 or Fabp4 or Fabp5 or Fabp6 or Fabp7.
- phosphatidylcholine [cytosol] -> phosphatidylcholine [extracellular space]. PCHOLHSTDe, no gene assigned.
- H+ + deoxycholate + pectins -> pectin-deoxycholic acid complex in the extracellular space. binding of pectins with deoxycholic acid in the intestinal lumen, reducing serum cholsterol levels., no gene assigned.
- H+ + glycocholate + pectins -> pectin-glycocholate complex in the extracellular space. binding of pectins with glycocholate in the intestinal lumen, reducing serum cholsterol levels., no gene assigned.
- H+ + taurocholic acid c26h45no7s + pectins -> pectin-taurocholic acid complex in the extracellular space. Binding of pectins with taurocholate in the intestinal lumen, reducing serum cholsterol levels., no gene assigned.
- l-lysinium(1+) -> peptidyl-l-lysine in the nucleus. peplys synthesis, no gene assigned.
- h2o + phosphoenolpyruvate -> phosphate + pyruvate in the cytosol. PGAM1 PhosHydro (EC 3.1.3.60), no gene assigned.
- 2 H+ [cytosol] + phosphate [cytosol] -> 2 H+ [mitochondrion] + phosphate [mitochondrion]. phosphate mitochondrial transport via proton symport, no gene assigned.
- atp c10h12n5o13p3 [cytosol] + h2o [cytosol] + pristanoyl-coa; 2,6,10,14-tetramethylpentadecanoyl-coa [cytosol] -> H+ [cytosol] + phosphate [cytosol] + adp c10h12n5o10p2 [cytosol] + pristanoyl-coa; 2,6,10,14-tetramethylpentadecanoyl-coa [peroxisome]. transport of pristanoylcoa from cytosol to peroxisomes., encoded by Abcd3 or Abcd4.
- H+ [extracellular space] + l-prolinylglycine [extracellular space] -> H+ [cytosol] + l-prolinylglycine [cytosol]. transport of Prolylglycine by the apical PEPT1 amino acid transporters across the brush border cells of the enterocytes of the intestine and renal cells, encoded by Slc15a1.
- 2 sodium [extracellular space] + l-proline [extracellular space] + chloride [extracellular space] -> l-proline [cytosol] + 2 sodium [cytosol] + chloride [cytosol]. transport of L-Proline by the apical IMINO amino acid transporters in kidney and intestine, encoded by LOC100760123 and Cltrn.
- glycocholate + psyllium -> psillium-glycocholic acid complex in the extracellular space. binding of psyllium with glycocholate in the intestinal lumen, reducing serum cholsterol levels., no gene assigned.
- taurocholic acid c26h45no7s + psyllium -> psyllium-taurocholic acid complex in the extracellular space. binding of psyllium with taurocholate in the intestinal lumen, reducing serum cholsterol levels., no gene assigned.
- taurodeoxycholate + psyllium -> psyllium-taurodeoxycholic acid complex in the extracellular space. binding of psyllium with taurodeoxycholate in the intestinal lumen, reducing serum cholsterol levels., no gene assigned.
- atp c10h12n5o13p3 [cytosol] + CoA [cytosol] + r total 2 position [extracellular space] -> amp c10h12n5o7p [cytosol] + diphosphate [cytosol] + rtotal2coa c [cytosol]. uptake of Rtotal2 by enterocytes, encoded by Slc27a4.
- atp c10h12n5o13p3 [cytosol] + CoA [cytosol] + r total 3 position [extracellular space] -> amp c10h12n5o7p [cytosol] + diphosphate [cytosol] + rtotal3coa c [cytosol]. uptake of Rtotal3 by enterocytes, encoded by Slc27a4.
- atp c10h12n5o13p3 [cytosol] + CoA [cytosol] + rtotal c [extracellular space] -> amp c10h12n5o7p [cytosol] + diphosphate [cytosol] + rtotalcoa c [cytosol]. uptake of Rtotal by enterocytes, encoded by Slc27a4.
- rtotalcoa c [cytosol] <-> rtotalcoa [peroxisome]. Rtotalcoatx, no gene assigned.
- h2o + suberyl-coa; octadioyl-coa -> H+ + CoA + suberic acid in the peroxisome. thioesterification of suberyl coa for release into cytosol, encoded by LOC100761464.
- suberic acid [peroxisome] <-> suberic acid [cytosol]. transport of suberic acid into cytosol (diffusion), no gene assigned.
- atp c10h12n5o13p3 + CoA + suberic acid -> amp c10h12n5o7p + diphosphate + suberyl-coa; octadioyl-coa in the cytosol. activation of suberic acid for formation of suberyl carnitine, no gene assigned.
- suberyl-coa; octadioyl-coa + l-carnitine <-> CoA + suberyl carnitine; octanedioyl carnitine in the cytosol. production of suberylcarnitine, encoded by Cpt1c or Cpt1a or Cpt1b.
- suberyl carnitine; octanedioyl carnitine [cytosol] -> suberyl carnitine; octanedioyl carnitine [extracellular space]. transport of suberyl carnitine into the extra cellular space, no gene assigned.
- suberyl carnitine; octanedioyl carnitine [peroxisome] <-> suberyl carnitine; octanedioyl carnitine [cytosol]. transport of suberyl carnitine into cytosol, encoded by Slc25a20.
- atp c10h12n5o13p3 [cytosol] + h2o [cytosol] + phytanoyl-coa(4-) [cytosol] -> H+ [cytosol] + phosphate [cytosol] + adp c10h12n5o10p2 [cytosol] + phytanoyl-coa(4-) [peroxisome]. transport of phytanoylcoa from cytosol to peroxisomes., encoded by Abcd3.
- l-carnitine + sebacoyl coenzyme a <-> CoA + sebacoyl carnitine; decanedioyl carnitin in the peroxisome. production of sebacoyl carnitine, encoded by Crot.
- h2o + sebacoyl coenzyme a -> H+ + CoA + sebacicacid in the peroxisome. thioesterification of sebacoylcoa for release into cytosol, encoded by LOC100761464.
- l-carnitine + suberyl-coa; octadioyl-coa <-> CoA + suberyl carnitine; octanedioyl carnitine in the peroxisome. production of suberyl carnitine, encoded by Crot.
- l-carnitine + succinyl-coa <-> CoA + succinyl carnitine in the peroxisome. production of succinyl carnitine, encoded by Crot.
- succinyl carnitine [peroxisome] <-> succinyl carnitine [cytosol]. transport of succinyl carnitine into cytosol, encoded by Slc25a20.
- succinyl carnitine [cytosol] -> succinyl carnitine [extracellular space]. transport of succinyl carnitine into the extra cellular space, no gene assigned.
- h2o + succinyl-coa -> H+ + CoA + succinate in the peroxisome. thioesterification of succinyl coa for release into cytosol (EC 3.1.2.3), encoded by LOC100773433 or LOC100761464.
- H+ [extracellular space] + taurine c2h7no3s [extracellular space] -> H+ [cytosol] + taurine c2h7no3s [cytosol]. transport of taurine into the intestinal cells by PAT1, encoded by LOC100766093.
- tetradecanoylcarnitine [cytosol] -> tetradecanoylcarnitine [extracellular space]. transport of myristoyl carnitine into extra cellular space, no gene assigned.
- atp c10h12n5o13p3 [cytosol] + h2o [cytosol] + thiamin [cytosol] -> H+ [cytosol] + phosphate [cytosol] + adp c10h12n5o10p2 [cytosol] + thiamin [extracellular space]. thiamine exit from the neterocytes, no gene assigned.
- atp c10h12n5o13p3 [cytosol] + CoA [cytosol] + tetradecanoate (n-c14:0) [extracellular space] -> amp c10h12n5o7p [cytosol] + diphosphate [cytosol] + tetradecanoyl-coa (n-c14:0coa) [cytosol]. uptake of uptake of Hexadecanoate by the enterocytes by the enterocytes, no gene assigned.
- atp c10h12n5o13p3 [cytosol] + h2o [cytosol] + alpha-tocopherol [cytosol] -> H+ [cytosol] + phosphate [cytosol] + adp c10h12n5o10p2 [cytosol] + alpha-tocopherol [extracellular space]. efflux of alpha-Tocopherol into the lyphatics in chylomicrons, encoded by Abca1.
- Phytonadione; Vitamin K [cytosol] -> Phytonadione; Vitamin K [extracellular space]. transport of vit K into lymph, no gene assigned.
- nicotinate [cytosol] <-> nicotinate [extracellular space]. release of nicotinate at the basolateral surface, no gene assigned.
- H+ [extracellular space] + nicotinate [extracellular space] -> H+ [cytosol] + nicotinate [cytosol]. Transport of Nicotinate, encoded by LOC100754527.
Boundary reactions, cytosol, leaves the system: beta-tocopherol; 2-keto-3-deoxy-d-glycero-d-galactononic acid; 1-o-(1-hydroxyalkyl)-2-acylglycerol; phytosphingosine-1-phosphate; 5,6-indolequinone-2-carboxylate; indole-5,6-quinone; 5-s-cysteinyldopamine; dna 5-methylcytosine.
Boundary reactions, Golgi apparatus, leaves the system: core5 g; core7 g; core8 g; stn antigen g; (gal)1 (glcnac)1 (man)1 (ser/thr)1; (gal)2 (glcnac)2 (man)1 (ser/thr)1.
Boundary reactions, endoplasmic reticulum, leaves the system: deacylated-(phosphoethanolaminyl-dimannosyl),(phosphoethanolaminyl)-mannosyl-glucosaminyl-acylphosphatidylinositol; deacylated-glycophosphatidylinositol (gpi)-anchored protein; ethanolamine phosphate c2h7no4p; protein-linked serine or threonine residue (o-glycosylation site); xylalpha(1-3)glcbeta-ser53-egf-like domain of bovine factor ix(45-87); ({[(mannosyl),(phosphoethanolaminyl)]-dimannosyl},{phosphoethanolaminyl})-mannosyl-glucosaminyl-acylphosphatidylinositol-protein (m4b).
Boundary reactions, extracellular space, leaves the system: 3-hydroxy tetradecenoyl-7-carnitine; 3-Hydroxysuberic acid; l-threonate; p-cresol; p-cresol sulfate; glycogen; (gal)1 (galnac)1 (glcnac)1 (ser/thr)1.
Boundary reactions, nucleus, leaves the system: (2s,3r)-2-azaniumyl-3-hydroxyoctadecyl phosphate; sphingosine 1-phosphate; ganglioside gm1.
Boundary reactions, lysosome, leaves the system: gd3.
Boundary reactions, mitochondrion, leaves the system: cob ii alamin c62h88con13o14p.
Boundary reactions, extracellular space, both ways: fumarate.